One subsystem of Path2Models BMID000000142012, a genome-scale metabolic model of Paenibacillus sp. (strain JDR-2): 20 reactions and 29 genes.
The model assigns no subsystems; reactions are grouped by the KEGG pathway of their KEGG reaction, so a group may be only a fragment of its pathway. Arrows are two-way because the pipeline did not curate directions.

reaction | equation | compartment | EC | gene rule | PMID
L-aspartate:oxygen oxidoreductase | H(+) + hydrogen peroxide + Iminoaspartate <-> dioxygen + L-aspartate(1-) | intracellular | 1.4.3.16 | Pjdr2_0069 or MetaCyc_GH5H_73_MONOMER | -
L-aspartate:NADP+ oxidoreductase (deaminating) | H(+) + H(+) + Iminoaspartate + NADPH <-> L-aspartate(1-) + NADP(+) | intracellular | 1.4.1.21 | Pjdr2_0069 | -
L-aspartate:NAD+ oxidoreductase (deaminating) | H(+) + H(+) + NADH(2-) + Iminoaspartate <-> L-aspartate(1-) + NAD(+) | intracellular | 1.4.1.21 | Pjdr2_0069 | -
deamido-NAD+:ammonia ligase (AMP-forming) | H(+) + diphosphate(3-) + AMP + NAD(+) <-> NH4(+) + ATP + deamido-NAD(2-) | intracellular | 6.3.1.5, 6.3.5.1 | Pjdr2_5510 or MetaCyc_GH5H_5247_MONOMER or MetaCyc_GH5H_5613_MONOMER | -
ATP:nicotinamide-nucleotide adenylyltransferase | H(+) + nicotinate beta-D-ribonucleotide + ATP <-> diphosphate(3-) + deamido-NAD(2-) | intracellular | 2.7.7.1, 2.7.7.18 | Pjdr2_4019 or Pjdr2_5511 or MetaCyc_GH5H_5614_MONOMER or MetaCyc_GH5H_4116_MONOMER | -
Deamido-NAD+:L-glutamine amido-ligase (AMP-forming) | H2O + ATP + deamido-NAD(2-) + L-glutamine zwitterion <-> H(+) + diphosphate(3-) + AMP + NAD(+) + L-glutamate | intracellular | 6.3.1.5, 6.3.5.1 | Pjdr2_5510 or MetaCyc_GH5H_5613_MONOMER | -
ATP:nicotinamide-nucleotide adenylyltransferase | H(+) + ATP + beta-nicotinamide D-ribonucleotide <-> diphosphate(3-) + NAD(+) | intracellular | 2.7.7.1, 2.7.7.18 | Pjdr2_4019 or Pjdr2_5511 | -
ATP:NAD+ 2'-phosphotransferase | H(+) + NADP(+) + ADP <-> ATP + NAD(+) | intracellular | 2.7.1.23 | Pjdr2_1205 or MetaCyc_GH5H_1285_MONOMER | -
NADPH:NAD+ oxidoreductase | NADPH + NAD(+) <-> NADH(2-) + NADP(+) | intracellular | 1.6.1.1, 1.6.1.2 | Pjdr2_1205 | -
NADP+ 2'-phosphohydrolase | H2O + NADP(+) <-> NAD(+) + phosphate | intracellular | 3.1.3.- | - | -
NAD+ phosphohydrolase | H2O + NAD(+) <-> 2 H(+) + AMP + beta-nicotinamide D-ribonucleotide | intracellular | 3.6.1.22, 3.6.1.9, 6.5.1.2 | MetaCyc_GH5H_478_MONOMER | -
Nicotinamide ribonucleotide phosphohydrolase | H2O + beta-nicotinamide D-ribonucleotide <-> beta-nicotinamide D-riboside + phosphate | intracellular | 3.1.3.5 | Pjdr2_1496 or MetaCyc_GH5H_478_MONOMER or MetaCyc_GH5H_2891_MONOMER or MetaCyc_GH5H_1576_MONOMER | -
N-ribosylnicotinamide ribohydrolase | H(+) + nicotinamide + beta-D-ribose <-> beta-nicotinamide D-riboside + H2O | intracellular | 3.2.2.1, 3.2.2.3 | Pjdr2_5891 | -
N-Ribosylnicotinamide:orthophosphate ribosyltransferase | H(+) + nicotinamide + alpha-D-ribose 1-phosphate(2-) <-> beta-nicotinamide D-riboside + phosphate | intracellular | 2.4.2.1 | Pjdr2_2335 | -
Nicotinate-nucleotide:pyrophosphate phosphoribosyltransferase (carboxylating) | 2 H(+) + 5-phosphoribosyl diphosphate + quinolinate(2-) <-> diphosphate(3-) + CO(2) + nicotinate beta-D-ribonucleotide | intracellular | 2.4.2.19 | Pjdr2_0070 or MetaCyc_GH5H_74_MONOMER | -
Nicotinate D-ribonucleotide phosphohydrolase | nicotinate beta-D-ribonucleotide + H2O <-> beta-D-ribosylnicotinate + phosphate | intracellular | 3.1.3.5 | Pjdr2_1496 | -
Nicotinate D-ribonucleoside:orthophosphate ribosyltransferase | H(+) + nicotinate + alpha-D-ribose 1-phosphate(2-) <-> beta-D-ribosylnicotinate + phosphate | intracellular | 2.4.2.1 | Pjdr2_2335 | -
Nicotinate D-ribonucleotide:diphosphate phosphoribosyltransferase | H(+) + nicotinate + 5-phosphoribosyl diphosphate <-> diphosphate(3-) + nicotinate beta-D-ribonucleotide | intracellular | 2.4.2.11 | Pjdr2_0419 or Pjdr2_5512 or MetaCyc_GH5H_459_MONOMER or MetaCyc_GH5H_5615_MONOMER | -
Nicotinamide amidohydrolase | H2O + nicotinamide <-> NH4(+) + nicotinate | intracellular | 3.5.1.19 | MetaCyc_GH5H_318_MONOMER or MetaCyc_GH5H_569_MONOMER or MetaCyc_GH5H_3181_MONOMER or MetaCyc_GH5H_6025_MONOMER | -
glycerone phosphate:iminosuccinate alkyltransferase (cyclizing) | Iminoaspartate + glycerone phosphate <-> 2 H2O + quinolinate(2-) + phosphate | intracellular | 2.5.1.72 | Pjdr2_0068 or MetaCyc_GH5H_72_MONOMER | -

Subsystem: Nicotinate and nicotinamide metabolism